A KEGG organism pathway
Organism: Acinetobacter baumannii ZW85-1 (Prokaryotes > Bacteria > other Gammaproteobacteria > Acinetobacter)
Genes are placed on KEGG's reference pathway by orthology. The organism may not use every step.

[Reaction sequence 1]
1. Pyruvate + Thiamin diphosphate => 2-(alpha-Hydroxyethyl)thiamine diphosphate. Pyruvate + Thiamin diphosphate <=> 2-(alpha-Hydroxyethyl)thiamine diphosphate + CO2 (R00014, EC 1.2.4.1). Catalysed by pyruvate dehydrogenase E1 component: P795_0780.
2. 2-(alpha-Hydroxyethyl)thiamine diphosphate + Enzyme N6-(lipoyl)lysine <=> [Dihydrolipoyllysine-residue acetyltransferase] S-acetyldihydrolipoyllysine + Thiamin diphosphate (R03270, EC 1.2.4.1). Catalysed by pyruvate dehydrogenase E1 component: P795_0780.
3. [Dihydrolipoyllysine-residue acetyltransferase] S-acetyldihydrolipoyllysine <=> Acetyl-CoA + Enzyme N6-(dihydrolipoyl)lysine. Acetyl-CoA + Enzyme N6-(dihydrolipoyl)lysine <=> CoA + [Dihydrolipoyllysine-residue acetyltransferase] S-acetyldihydrolipoyllysine (R02569, EC 2.3.1.12). Catalysed by pyruvate dehydrogenase E2 component (dihydrolipoyllysine-residue acetyltransferase): P795_0785, P795_8720.
- Alternative to steps 1-3: Pyruvate => Acetyl-CoA. Pyruvate + CoA + NAD+ <=> Acetyl-CoA + CO2 + NADH + H+ (R00209, EC 1.2.1.104). Catalysed by pyruvate dehydrogenase E1 component: P795_0780; dihydrolipoyl dehydrogenase: P795_2475, P795_3620, P795_8715; pyruvate dehydrogenase E2 component (dihydrolipoyllysine-residue acetyltransferase): P795_0785, P795_8720.
4. Enzyme N6-(dihydrolipoyl)lysine <=> Enzyme N6-(lipoyl)lysine. Enzyme N6-(dihydrolipoyl)lysine + NAD+ <=> Enzyme N6-(lipoyl)lysine + NADH + H+ (R07618, EC 1.8.1.4). Catalysed by dihydrolipoyl dehydrogenase: P795_2475, P795_3620, P795_8715.

[Reaction sequence 2]
1. Acetyl-CoA <=> Acetyl phosphate. Acetyl-CoA + Orthophosphate <=> CoA + Acetyl phosphate (R00230, EC 2.3.1.8). Catalysed by phosphate acetyltransferase: P795_14880.
2. Acetyl phosphate <=> Acetate. ATP + Acetate <=> ADP + Acetyl phosphate (R00315, EC 2.7.2.1). Catalysed by acetate kinase: P795_14875.

[Reaction sequence 3]
1. Phosphoenolpyruvate + CO2 => Oxaloacetate. Orthophosphate + Oxaloacetate <=> H2O + Phosphoenolpyruvate + CO2 (R00345, EC 4.1.1.31). Catalysed by phosphoenolpyruvate carboxylase: P795_0140.
2. Oxaloacetate <=> (S)-Malate. (S)-Malate + NAD+ <=> Oxaloacetate + NADH + H+ (R00342, EC 1.1.1.37). Catalysed by malate dehydrogenase: P795_2300.

[Further reactions]
- (S)-Malate <=> Pyruvate + CO2. (S)-Malate + NADP+ <=> Pyruvate + CO2 + NADPH + H+ (R00216, EC 1.1.1.40). Catalysed by malate dehydrogenase (oxaloacetate-decarboxylating)(NADP+): P795_5205.
- Pyruvate <=> Phosphoenolpyruvate. ATP + Pyruvate + H2O <=> AMP + Phosphoenolpyruvate + Orthophosphate (R00199, EC 2.7.9.2). Catalysed by pyruvate, water dikinase: P795_6135.
- Acetate <=> Acetyl adenylate. ATP + Acetate <=> Diphosphate + Acetyl adenylate (R00316, EC 6.2.1.1). Catalysed by acetyl-CoA synthetase: P795_0880, P795_16630, P795_6220.
- Acetyl adenylate <=> Acetyl-CoA. Acetyl adenylate + CoA <=> AMP + Acetyl-CoA (R00236, EC 6.2.1.1). Catalysed by acetyl-CoA synthetase: P795_0880, P795_16630, P795_6220.
- Acetyl-CoA => Acetoacetyl-CoA. 2 Acetyl-CoA <=> CoA + Acetoacetyl-CoA (R00238, EC 2.3.1.9). Catalysed by acetyl-CoA C-acetyltransferase: P795_2890, P795_2935, P795_6685, P795_8570.
- Acetyl-CoA => (S)-Malate. (S)-Malate + CoA <=> Acetyl-CoA + H2O + Glyoxylate (R00472, EC 2.3.3.9). Catalysed by malate synthase: P795_9265.
- (S)-Malate <=> Pyruvate. (S)-Malate + NAD+ <=> Pyruvate + CO2 + NADH + H+ (R00214, EC 1.1.1.38). Catalysed by malate dehydrogenase (oxaloacetate-decarboxylating): P795_16465.
- Acetate <=> Acetyl-CoA. Succinyl-CoA + Acetate <=> Acetyl-CoA + Succinate (R10343, EC 2.8.3.18). Catalysed by succinyl-CoA:acetate CoA-transferase: P795_1265.
- Acetyl-CoA => Malonyl-CoA. ATP + Acetyl-CoA + HCO3- <=> ADP + Orthophosphate + Malonyl-CoA (R00742, EC 6.4.1.2). Catalysed by acetyl-CoA carboxylase, biotin carboxylase subunit: P795_6795; acetyl-CoA carboxylase carboxyl transferase subunit alpha: P795_14380; acetyl-CoA carboxylase carboxyl transferase subunit beta: P795_2815; acetyl-CoA carboxylase biotin carboxyl carrier protein: P795_6800; acetyl-CoA/propionyl-CoA/long-chain acyl-CoA carboxylase, biotin carboxylase, biotin carboxyl carrier protein: P795_11070.
- Acetyl-CoA => alpha-Isopropylmalate. alpha-Isopropylmalate + CoA <=> Acetyl-CoA + 3-Methyl-2-oxobutanoic acid + H2O (R01213, EC 2.3.3.13). Catalysed by 2-isopropylmalate synthase: P795_14925.
- Pyruvate <=> (R)-Lactate. (R)-Lactate + Quinone <=> Pyruvate + Hydroquinone (R11591, EC 1.1.5.12). Catalysed by D-lactate dehydrogenase (quinone): P795_16855.
- (R)-Lactate <=> Pyruvate. (R)-Lactate + NAD+ <=> Pyruvate + NADH + H+ (R00704, EC 1.1.1.28). Catalysed by D-lactate dehydrogenase (quinone): P795_16855.
- Oxaloacetate <=> Phosphoenolpyruvate. GTP + Oxaloacetate <=> GDP + Phosphoenolpyruvate + CO2 (R00431, EC 4.1.1.32). Catalysed by phosphoenolpyruvate carboxykinase (GTP): P795_3785.
- Oxaloacetate <=> Phosphoenolpyruvate. ITP + Oxaloacetate <=> IDP + Phosphoenolpyruvate + CO2 (R00726, EC 4.1.1.32). Catalysed by phosphoenolpyruvate carboxykinase (GTP): P795_3785.
- (S)-Malate <=> Fumarate. (S)-Malate <=> Fumarate + H2O (R01082, EC 4.2.1.2). Catalysed by fumarate hydratase, class I: P795_14885; fumarate hydratase, class II: P795_6920.
- (S)-Malate <=> Oxaloacetate. (S)-Malate + FAD <=> Oxaloacetate + FADH2 (R01257, EC 1.1.5.4). Catalysed by malate dehydrogenase (quinone): P795_13080.
- (S)-Lactate => Pyruvate. (S)-Lactate + 2 Ferricytochrome c <=> Pyruvate + 2 Ferrocytochrome c + 2 H+ (R00196, EC 1.1.2.3). Catalysed by L-lactate dehydrogenase (cytochrome): P795_16860.
- Ethanol <=> Acetaldehyde. Ethanol + NADP+ <=> Acetaldehyde + NADPH + H+ (R00746, EC 1.1.1.2). Catalysed by alcohol/geraniol dehydrogenase (NADP+): P795_0210; alcohol dehydrogenase (NADP+): P795_8130.
- Acetaldehyde <=> Acetate. Acetaldehyde + NADP+ + H2O <=> Acetate + NADPH + H+ (R00711, EC 1.2.1.-). Catalysed by aldehyde dehydrogenase: P795_6445.
- Ethanol <=> Acetaldehyde. Ethanol + NAD+ <=> Acetaldehyde + NADH + H+ (R00754, EC 1.1.1.1). Catalysed by S-(hydroxymethyl)glutathione dehydrogenase / alcohol dehydrogenase: P795_8335; alcohol dehydrogenase: P795_6460.
- (R)-S-Lactoylglutathione => (R)-Lactate. (R)-S-Lactoylglutathione + H2O <=> Glutathione + (R)-Lactate (R01736, EC 3.1.2.6). Catalysed by hydroxyacylglutathione hydrolase: P795_15385, P795_5995.
- Methylglyoxal => (R)-Lactate. (R)-Lactate <=> Methylglyoxal + H2O (R09796, EC 4.2.1.130). Catalysed by D-lactate dehydratase / protein deglycase: P795_3320.
- (R)-S-Lactoylglutathione <=> Methylglyoxal. (R)-S-Lactoylglutathione <=> Glutathione + Methylglyoxal (R02530, EC 4.4.1.5). Catalysed by lactoylglutathione lyase: P795_4815.

[Other genes on the map]
- P795_5685: 2-ketogluconate reductase(2KR) (2-ketoaldonatereductase) [K00090; EC 1.1.1.79, 1.1.1.81, 1.1.1.215]
- P795_2230: fumarylacetoacetate hydrolase [K29029; EC 5.3.2.2]

This pathway is Pyruvate metabolism - Acinetobacter baumannii ZW85-1.
KEGG pathway abaz00620
Class: Metabolism > Carbohydrate metabolism

[Modules complete in this genome]
- Phosphate acetyltransferase-acetate kinase pathway, acetyl-CoA => acetate (M00579)
- CAM (Crassulacean acid metabolism), dark (M00168)
- Pyruvate oxidation, pyruvate => acetyl-CoA (M00307)
